29347.0 (lanl/friendlyNets): glycine biosynthesis II
Organism: [Clostridium] scindens
3 reactions.
The model file names no subsystems; reactions are grouped by the subsystem or pathway that their identifiers have in BiGG, VMH, KEGG or MetaCyc, so a group may be only a fragment of its pathway.

- DIHYDROLIPOYL-GCVH + NAD → PROTEIN-LIPOYLLYSINE + NADH + H+ in the cytosol. RXN-8629 (EC 1.8.1.4), no gene assigned.
- Glycine + H+ + PROTEIN-LIPOYLLYSINE → CO2 + AMINOMETHYLDIHYDROLIPOYL-GCVH in the cytosol. glycine:H-protein-lipoyllysine oxidoreductase (decarboxylating, acceptor-amino-methylating) (EC 1.4.4.2), no gene assigned.
- AMINOMETHYLDIHYDROLIPOYL-GCVH + Tetrahydrofolate → NH3 + 5-10-Methylenetetrahydrofolate + DIHYDROLIPOYL-GCVH in the cytosol. [protein]-8-S-aminomethyldihydrolipoyllysine:tetrahydrofolate aminomethyltransferase (ammonia-forming) (EC 2.1.2.10), no gene assigned.